Pathway: Biosynthesis of nucleotide sugars - Aeromicrobium wangtongii
KEGG pathway awn01250
Organism: Aeromicrobium wangtongii (Prokaryotes > Bacteria > Actinomycetota > Aeromicrobium)
Derived from the reference map by orthology, which does not show that the pathway is active here.
Class: Pathway map

[UDP-MurNAc biosynthesis, Fru-6P => UDP-MurNAc (module M00995, complete in this genome)]
Step 1: D-Fructose 6-phosphate => D-Glucosamine 6-phosphate. L-Glutamine + D-Fructose 6-phosphate <=> L-Glutamate + D-Glucosamine 6-phosphate (R00768, EC 2.6.1.16). Catalysed by glutamine---fructose-6-phosphate transaminase (isomerizing): glmS (NQV15_14900).
Step 2: D-Glucosamine 6-phosphate => alpha-D-Glucosamine 1-phosphate. alpha-D-Glucosamine 1-phosphate <=> D-Glucosamine 6-phosphate (R02060, EC 5.4.2.10). Catalysed by phosphoglucosamine mutase: glmM (NQV15_14915).
Step 3: alpha-D-Glucosamine 1-phosphate => N-Acetyl-alpha-D-glucosamine 1-phosphate. Acetyl-CoA + alpha-D-Glucosamine 1-phosphate <=> CoA + N-Acetyl-alpha-D-glucosamine 1-phosphate (R05332, EC 2.3.1.157). Catalysed by bifunctional UDP-N-acetylglucosamine pyrophosphorylase / glucosamine-1-phosphate N-acetyltransferase: glmU (NQV15_03370).
Step 4: N-Acetyl-alpha-D-glucosamine 1-phosphate => UDP-N-acetyl-alpha-D-glucosamine. UTP + N-Acetyl-alpha-D-glucosamine 1-phosphate <=> Diphosphate + UDP-N-acetyl-alpha-D-glucosamine (R00416, EC 2.7.7.23). Catalysed by bifunctional UDP-N-acetylglucosamine pyrophosphorylase / glucosamine-1-phosphate N-acetyltransferase: glmU.
Step 5: UDP-N-acetyl-alpha-D-glucosamine => UDP-N-acetyl-3-(1-carboxyvinyl)-D-glucosamine. Phosphoenolpyruvate + UDP-N-acetyl-alpha-D-glucosamine <=> UDP-N-acetyl-3-(1-carboxyvinyl)-D-glucosamine + Orthophosphate (R00660, EC 2.5.1.7). Catalysed by UDP-N-acetylglucosamine 1-carboxyvinyltransferase: NQV15_09555.
Step 6: UDP-N-acetyl-3-(1-carboxyvinyl)-D-glucosamine => UDP-N-acetylmuramate. UDP-N-acetylmuramate + NAD+ <=> UDP-N-acetyl-3-(1-carboxyvinyl)-D-glucosamine + NADH + H+ (R03191, EC 1.3.1.98). Catalysed by UDP-N-acetylmuramate dehydrogenase: NQV15_15315. Alternatively: UDP-N-acetylmuramate + NADP+ <=> UDP-N-acetyl-3-(1-carboxyvinyl)-D-glucosamine + NADPH + H+ (R03192, EC 1.3.1.98). Catalysed by UDP-N-acetylmuramate dehydrogenase: NQV15_15315.

[GDP-D-Rha4N biosynthesis, Fru-6P => GDP-D-Rha4N (module M01006, complete in this genome)]
Step 1: D-Fructose 6-phosphate <=> D-Mannose 6-phosphate. D-Mannose 6-phosphate <=> D-Fructose 6-phosphate (R00772, EC 5.3.1.8). Catalysed by mannose-6-phosphate isomerase: manA (NQV15_02400).
Step 2: D-Mannose 6-phosphate <=> D-Mannose 1-phosphate (R01818, EC 5.4.2.8). Catalysed by phosphomannomutase: NQV15_04430, NQV15_14305.
Step 3: D-Mannose 1-phosphate => GDP-mannose. GTP + D-Mannose 1-phosphate <=> Diphosphate + GDP-mannose (R00885, EC 2.7.7.13). Catalysed by mannose-1-phosphate guanylyltransferase: NQV15_02405, NQV15_07265.
Step 4: GDP-mannose => GDP-4-dehydro-6-deoxy-D-mannose. GDP-mannose <=> GDP-4-dehydro-6-deoxy-D-mannose + H2O (R00888, EC 4.2.1.47). Catalysed by GDPmannose 4,6-dehydratase: gmd (NQV15_00560).
Step 5: GDP-4-dehydro-6-deoxy-D-mannose => GDP-4-amino-4,6-dideoxy-alpha-D-mannose. GDP-4-amino-4,6-dideoxy-alpha-D-mannose + 2-Oxoglutarate <=> GDP-4-dehydro-6-deoxy-D-mannose + L-Glutamate (R10460, EC 2.6.1.102). Catalysed by perosamine synthetase: NQV15_01095.

[dTDP-L-Rha biosynthesis, Glc-1P => dTDP-L-Rha (module M00793, complete in this genome)]
Step 1: D-Glucose 1-phosphate => dTDP-glucose. dTTP + D-Glucose 1-phosphate <=> Diphosphate + dTDP-glucose (R02328, EC 2.7.7.24). Catalysed by glucose-1-phosphate thymidylyltransferase: rfbA (NQV15_03010).
Step 2: dTDP-glucose => dTDP-4-oxo-6-deoxy-D-glucose. dTDP-glucose <=> dTDP-4-oxo-6-deoxy-D-glucose + H2O (R06513, EC 4.2.1.46). Catalysed by dTDP-glucose 4,6-dehydratase: rfbB (NQV15_03005).
Step 3: dTDP-4-oxo-6-deoxy-D-glucose <=> dTDP-4-dehydro-beta-L-rhamnose (R06514, EC 5.1.3.13). Catalysed by dTDP-4-dehydrorhamnose 3,5-epimerase: NQV15_14200; dTDP-4-dehydrorhamnose 3,5-epimerase/reductase: NQV15_03000.
Step 4: dTDP-4-dehydro-beta-L-rhamnose => dTDP-L-rhamnose. dTDP-L-rhamnose + NADP+ <=> dTDP-4-dehydro-beta-L-rhamnose + NADPH + H+ (R02777, EC 1.1.1.133). Catalysed by dTDP-4-dehydrorhamnose 3,5-epimerase/reductase: NQV15_03000.

[UDP-ManNAcA biosynthesis, UDP-GlcNAc => UDP-ManNAcA (module M01014, complete in this genome)]
Step 1: UDP-N-acetyl-alpha-D-glucosamine <=> UDP-N-acetyl-D-mannosamine (R00420, EC 5.1.3.14). Catalysed by UDP-N-acetylglucosamine 2-epimerase (non-hydrolysing): wecB (NQV15_03480).
Step 2: UDP-N-acetyl-D-mannosamine => UDP-N-acetyl-D-mannosaminouronate. UDP-N-acetyl-D-mannosamine + 2 NAD+ + H2O <=> UDP-N-acetyl-D-mannosaminouronate + 2 NADH + 2 H+ (R03317, EC 1.1.1.336). Catalysed by UDP-N-acetyl-D-mannosaminuronic acid dehydrogenase: wecC (NQV15_03470).

[UDP-Galf biosynthesis, UDP-Glc => UDP-Galf (module M01004, complete in this genome)]
Step 1: UDP-glucose <=> UDP-alpha-D-galactose (R00291, EC 5.1.3.2). Catalysed by UDP-glucose 4-epimerase: NQV15_01075, NQV15_03545, galE (NQV15_11070), NQV15_13190, NQV15_15985.
Step 2: UDP-alpha-D-galactose <=> UDP-alpha-D-galactofuranose (R00505, EC 5.4.99.9). Catalysed by UDP-galactopyranose mutase: glf (NQV15_05665).

[GDP-DDmanHep biosynthesis, sedoheptulose-7P => GDP-DDmanHep (module M01028, partly present)]
Step 1: Sedoheptulose 7-phosphate <=> D-glycero-alpha-D-manno-Heptose 7-phosphate (R09769, EC 5.3.1.28). Catalysed by D-sedoheptulose 7-phosphate isomerase: NQV15_07325.
Step 2: D-glycero-alpha-D-manno-Heptose 7-phosphate => D-glycero-alpha-D-manno-Heptose 1,7-bisphosphate. D-glycero-alpha-D-manno-Heptose 7-phosphate + ATP <=> D-glycero-alpha-D-manno-Heptose 1,7-bisphosphate + ADP (R09770, EC 2.7.1.168). Catalysed by D-glycero-alpha-D-manno-heptose-7-phosphate kinase: NQV15_07320.
Step 3: D-glycero-alpha-D-manno-Heptose 1,7-bisphosphate => D-glycero-alpha-D-manno-Heptose 1-phosphate. D-glycero-alpha-D-manno-Heptose 1,7-bisphosphate + H2O <=> D-glycero-alpha-D-manno-Heptose 1-phosphate + Orthophosphate (R09771, EC 3.1.3.83). Catalysed by D-glycero-D-manno-heptose 1,7-bisphosphate phosphatase: NQV15_07330.
Step 4: D-glycero-alpha-D-manno-Heptose 1-phosphate => GDP-D-glycero-alpha-D-manno-heptose. Reaction R09772. No gene is listed for this step.

[UDP-Glc biosynthesis, Glc => UDP-Glc (module M00549, partly present)]
Step 1: alpha-D-Glucose => alpha-D-Glucose 6-phosphate. ATP + alpha-D-Glucose <=> ADP + alpha-D-Glucose 6-phosphate (R01786, EC 2.7.1.2). Catalysed by glucokinase: NQV15_06825, NQV15_06830.
Step 2: alpha-D-Glucose 6-phosphate => D-Glucose 1-phosphate. Reaction R00959. No gene is listed for this step.
Step 3: D-Glucose 1-phosphate => UDP-glucose. UTP + D-Glucose 1-phosphate <=> Diphosphate + UDP-glucose (R00289, EC 2.7.7.9). Catalysed by UTP--glucose-1-phosphate uridylyltransferase: NQV15_03145.

[Further reactions]
Sedoheptulose 7-phosphate <=> D-glycero-beta-D-manno-Heptose 7-phosphate (R05645, EC 5.3.1.28). Catalysed by D-sedoheptulose 7-phosphate isomerase: NQV15_07325.
D-glycero-beta-D-manno-Heptose 1,7-bisphosphate => D-glycero-beta-D-manno-Heptose 1-phosphate. D-glycero-beta-D-manno-Heptose 1,7-bisphosphate + H2O <=> D-glycero-beta-D-manno-Heptose 1-phosphate + Orthophosphate (R05647, EC 3.1.3.82). Catalysed by D-glycero-D-manno-heptose 1,7-bisphosphate phosphatase: NQV15_07330.
D-Glucose 1-phosphate => CDP-glucose. CTP + D-Glucose 1-phosphate <=> Diphosphate + CDP-glucose (R00956, EC 2.7.7.33). Catalysed by glucose-1-phosphate cytidylyltransferase: NQV15_14215.
UDP-2-acetamido-3-amino-2,3-dideoxy-alpha-D-glucuronate => UDP-2,3-diacetamido-2,3-dideoxy-alpha-D-glucuronate. Acetyl-CoA + UDP-2-acetamido-3-amino-2,3-dideoxy-alpha-D-glucuronate <=> CoA + UDP-2,3-diacetamido-2,3-dideoxy-alpha-D-glucuronate (R10100, EC 2.3.1.201). Catalysed by UDP-2-acetamido-3-amino-2,3-dideoxy-glucuronate N-acetyltransferase: NQV15_03560.
UDP-glucose => UDP-glucuronate. UDP-glucose + H2O + 2 NAD+ <=> UDP-glucuronate + 2 NADH + 2 H+ (R00286, EC 1.1.1.22). Catalysed by UDPglucose 6-dehydrogenase: NQV15_00605.
alpha-D-Galactose => alpha-D-Galactose 1-phosphate. ATP + alpha-D-Galactose <=> ADP + alpha-D-Galactose 1-phosphate (R01092, EC 2.7.1.6). Catalysed by galactokinase: galK (NQV15_14515).
GDP-4-dehydro-6-deoxy-D-mannose => GDP-L-fucose. GDP-L-fucose + NADP+ <=> GDP-4-dehydro-6-deoxy-D-mannose + NADPH + H+ (R05692, EC 1.1.1.271). Catalysed by GDP-L-fucose synthase: NQV15_00555.
dTDP-6-deoxy-beta-L-talose <=> dTDP-L-rhamnose (R10279, EC 5.1.3.25). Catalysed by dTDP-L-rhamnose 4-epimerase: NQV15_17215.
alpha-D-Glucose 6-phosphate <=> D-Fructose 6-phosphate (R13199, EC 5.3.1.9). Catalysed by glucose-6-phosphate isomerase: NQV15_08445.
UDP-L-arabinose <=> UDP-L-arabinofuranose (R09009, EC 5.4.99.9). Catalysed by UDP-galactopyranose mutase: glf.
D-Fructose => D-Fructose 6-phosphate. ATP + D-Fructose <=> ADP + D-Fructose 6-phosphate (R00760, EC 2.7.1.4). Catalysed by fructokinase: NQV15_17095.

[Modules complete in this genome]
dTDP-L-Rha biosynthesis, Glc-1P => dTDP-L-Rha (M00793)
UDP-GlcNAc biosynthesis, prokaryotes, Fru-6P => UDP-GlcNAc (M00909)
UDP-MurNAc biosynthesis, Fru-6P => UDP-MurNAc (M00995)
GDP-L-Fuc biosynthesis, GDP-Man => GDP-L-Fuc (M01016)
GDP-D-Rha4N biosynthesis, Fru-6P => GDP-D-Rha4N (M01006)
UDP-ManNAcA biosynthesis, UDP-GlcNAc => UDP-ManNAcA (M01014)
UDP-Galf biosynthesis, UDP-Glc => UDP-Galf (M01004)
GDP-Man biosynthesis, Fru-6P => GDP-Man (M01000)
